One subsystem of Roseibacterium-elongatum (paromita98/RECONSTRUCTION-OF-GENOME-SCALE-METABOLIC-MODEL), a genome-scale metabolic model of Roseicyclus elongatus: 5 reactions and 1 gene.

- H2O + O2 + L-Aspartate -> H2O2 + NH3 + Oxaloacetate in the cytosol. L-Aspartic acid:oxygen oxidoreductase (deaminating) (EC 1.4.3.16), encoded by NZ_CP004372_1_1663525_1661729.
- O2 + L-Aspartate -> H+ + H2O2 + Iminoaspartate in the cytosol. L-aspartate:oxygen oxidoreductase (EC 1.4.3.16), encoded by NZ_CP004372_1_1663525_1661729.
- Iminoaspartate + Glycerone-phosphate -> 2 H2O + Phosphate + Quinolinate in the cytosol. glycerone phosphate:iminosuccinate alkyltransferase (cyclizing) (EC 2.5.1.72), no gene assigned.
- H+ + PRPP + Quinolinate -> PPi + CO2 + Nicotinate ribonucleotide in the cytosol. Nicotinate-nucleotide:pyrophosphate phosphoribosyltransferase (carboxylating) (EC 2.4.2.19), no gene assigned.
- L-Aspartate + Fumarate -> H+ + Succinate + Iminoaspartate in the cytosol. L-aspartate : fumarate oxidoreductase (deaminating) (EC 1.4.3.16), encoded by NZ_CP004372_1_1663525_1661729.

Subsystem: nicotine biosynthesis